One subsystem of SRR9219846.asm1 (Gibbons-Lab/2021_microbiome_course_data), a genome-scale metabolic model of an organism or community that the file does not name: 3 reactions and 3 genes.
The model file names no subsystems; reactions are grouped by the subsystem or pathway that their identifiers have in BiGG, VMH, KEGG or MetaCyc, so a group may be only a fragment of its pathway.

1. Dehydrogluconokinase, EC 2.7.1.13
   2-Dehydro-D-gluconate + ATP + 2 H+ → 6-Phospho-2-dehydro-D-gluconate + ADP  (cytosol)
   Genes: k141_74_6

2. Phosphogluconate 2 dehydrogenase, EC 1.1.1.43
   6-Phospho-2-dehydro-D-gluconate + NADPH ⇌ 6-Phospho-D-gluconate + 2 H+ + NADP+  (cytosol)
   Genes: k141_187_17

3. PDH2
   CoA + FMN C17H19N4O9P + H+ + Pyruvate → Acetyl-CoA + CO2 + Reduced FMN  (cytosol)
   Genes: k141_234_7

Subsystem: Glycolysis